One subsystem of SRR9220433.asm1 (Gibbons-Lab/2021_microbiome_course_data), a genome-scale metabolic model of an organism or community that the file does not name: 3 reactions and 1 gene.
The model file names no subsystems; reactions are grouped by the subsystem or pathway that their identifiers have in BiGG, VMH, KEGG or MetaCyc, so a group may be only a fragment of its pathway.

reaction | equation | compartment | EC | gene rule | PMID
2 aminoethylphosphonate pyruvate transaminase | 2-Aminoethylphosphonate + Pyruvate ⇌ L-Alanine + Phosphonoacetaldehyde + H+ | cytosol | - | - | -
Phosphonoaldehyde dehydrogenase   NADH | Nicotinamide adenine dinucleotide - reduced + O2 + Phosphonoacetaldehyde ⇌ H2O + Nicotinamide adenine dinucleotide + Phosphonoacetate | cytosol | - | - | -
Phosphonoacetate hydrolase | H2O + Phosphonoacetate → Acetate + Phosphate | cytosol | - | k141_66_56 | -

Subsystem: Phosphonate and phosphinate metabolism